One subsystem of KBase model GCF_000007705.1, a genome-scale metabolic model of Chromobacterium violaceum ATCC 12472: 10 reactions and 29 genes.
The model file names no subsystems; reactions are grouped by the subsystem or pathway that their identifiers have in BiGG, VMH, KEGG or MetaCyc, so a group may be only a fragment of its pathway.

reaction | equation | compartment | EC | gene rule | PMID
hydrogenase (ubiquinone-8: 2 protons) | 2 H+ [cytosol] + H2 [cytosol] + Ubiquinone-8 [cytosol] -> 2 H+ [extracellular space] + Ubiquinol-8 [cytosol] | several | 1.18.99.1 | CV_RS18100 and CV_RS15065 | -
succinate dehyrdogenase | FADH2 + Ubiquinone-8 -> FAD + H+ + Ubiquinol-8 | cytosol | - | (frdA and CV_RS05230 and CV_RS16610 and sdhA) or sdhC or sdhD | -
quinone reductase | NADH + H+ + 2-Demethylmenaquinone 8 -> NAD + 2-Demethylmenaquinol 8 | cytosol | 1.6.5.2, 1.6.5.3 | CV_RS04845 or CV_RS15875 | -
NAD(P) transhydrogenase | NADH [cytosol] + NADP [cytosol] + 2 H+ [extracellular space] <-> NAD [cytosol] + NADPH [cytosol] + 2 H+ [cytosol] | several | 1.6.1.1 | CV_RS00440 and CV_RS00450 and CV_RS00445 | -
formate dehydrogenase (quinone-8: 2 protons) | Formate [cytosol] + 3 H+ [cytosol] + Ubiquinone-8 [cytosol] -> CO2 [cytosol] + 2 H+ [extracellular space] + Ubiquinol-8 [cytosol] | several | 1.2.2.1 | fdxH and CV_RS19015 and fdnG | -
Nitrate reductase (Ubiquinol-8) | 2 H+ [cytosol] + Nitrate [cytosol] + Ubiquinol-8 [cytosol] -> H2O [cytosol] + 2 H+ [extracellular space] + Nitrite [cytosol] + Ubiquinone-8 [cytosol] | several | 1.7.99.4 | CV_RS10945 or (narJ and narI and narH and CV_RS12420) | -
Nitrate reductase (Menaquinol-8) | 2 H+ [cytosol] + Nitrate [cytosol] + Menaquinol 8 [cytosol] <-> H2O [cytosol] + 2 H+ [extracellular space] + Nitrite [cytosol] + Menaquinone 8 [cytosol] | several | - | CV_RS10945 or (narH and narI and narJ and CV_RS12420) | -
NADH dehydrogenase (menaquinone-8 & 0 protons) | NADH + H+ + Menaquinone 8 -> NAD + Menaquinol 8 | cytosol | 1.6.5.3 | CV_RS04845 or CV_RS15875 | -
cytochrome oxidase bd (menaquinol-8: 2 protons) | 0.5 O2 [cytosol] + 2 H+ [cytosol] + Menaquinol 8 [cytosol] -> H2O [cytosol] + 2 H+ [extracellular space] + Menaquinone 8 [cytosol] | several | - | CV_RS19860 or cyoA or CV_RS18100 or petA or cyoC or CV_RS18095 or sdhC or cyoD or cyoB | -
glycerol-3-phosphate dehydrogenase (menaquinone-8) | Glycerol-3-phosphate + Menaquinone 8 -> Glycerone-phosphate + Menaquinol 8 | cytosol | 1.1.99.5 | glpD | -

Genes: CV_RS18100, CV_RS15065, frdA, CV_RS05230, CV_RS16610, sdhA, sdhC, sdhD, CV_RS04845, CV_RS15875, CV_RS00440, CV_RS00450, CV_RS00445, fdxH, CV_RS19015, fdnG, glpD, CV_RS10945, narH, narI, narJ, CV_RS12420, CV_RS19860, cyoA, petA, cyoC, CV_RS18095, cyoD, cyoB

Subsystem: Oxidative Phosphorylation